Tyrosine metabolism in Acinetobacter baumannii strain 470.3348
Subsystem of iCN718 strain model 470.3348, a genome-scale metabolic model of Acinetobacter baumannii strain 470.3348. It holds 17 reactions and 37 genes.

reaction | equation | compartment | EC | gene rule | PMID
5 carboxymethyl 2 hydroxymuconate delta isomerase | 5-Carboxymethyl-2-hydroxymuconate -> 5-Carboxy-2-oxohept-3-enedioate | cytosol | 5.3.3.10 | ABAYE1465 | -
Maleylacetoacetate isomerase | 4 Maleylacetoacetate C8H6O6 -> 4 Fumarylacetoacetate C8H6O6 | cytosol | 5.2.1.2 | ABAYE0067 | -
Fumarylacetoacetase | 4 Fumarylacetoacetate C8H6O6 + H2O <-> Acetoacetate + Fumarate + H+ | cytosol | 3.7.1.2 | ABAYE0068 | -
3,4-Dihydroxyphenylethyleneglycol NAD+ oxidoreductase | 3,4-Dihydroxymandelaldehyde + H+ + NADH <-> 3,4-Dihydroxyphenylethyleneglycol + NAD+ | cytosol | 1.1.1.1 | ABAYE0763 or ABAYE1463 or ABAYE1522 or ABAYE1861 or p2ABAYE0004 or p3ABAYE0020 or p3ABAYE0024 | -
Tyrosine transaminase | 2-Oxoglutarate + L-Tyrosine <-> 3-(4-Hydroxyphenyl)pyruvate + L-Glutamate | cytosol | 2.6.1.1, 2.6.1.5, 2.6.1.57 | ABAYE3130 or ABAYE3795 or ABAYE0951 | -
4 Hydroxyphenylpyruvateoxygen oxidoreductase | 3-(4-Hydroxyphenyl)pyruvate + O2 -> CO2 + Homogentisate | cytosol | 1.13.11.27 | ABAYE0064 | -
HGENT | Homogentisate + NADPH + O2 <-> CO2 + Genald + NADP+ | cytosol | - | - | -
FBFM2 | NADH + O2 + Tyramine <-> Dopamine + NAD+ | cytosol | - | ABAYE0129 or ABAYE0435 or ABAYE2606 or ABAYE2614 | -
CAOPT3 | Dopamine + O2 <-> 3,4-Dihydroxyphenylacetaldehyde + Hydrogen peroxide + Ammonium | cytosol | - | tynA [ABAYE1710] | -
DPCHR | 2-L-Carboxy-2,3-dihydroindole-5,6-quinone + H+ <-> CO2 + Dopamine | cytosol | - | ABAYE1027 | -
DHI56 | CO2 + Dopamine <-> Dhi562 | cytosol | - | - | -
FBFM3 | 4-Hydroxyphenylacetaldehyde + NADPH + O2 <-> S)-4-Hydroxymandelonitrile + NADP+ | cytosol | - | ABAYE0129 or ABAYE0435 or ABAYE2606 or ABAYE2614 | -
FLAVO2 | H2O + H+ + 3-hydroxyphenylacetate + NADH + O2 <-> 3-4-Dihydroxyphenylacetate + NAD+ | cytosol | - | ABAYE3078 | -
4 hydroxyphenylacetate 3 monooxygenase nadh | 4-Hydroxyphenylacetate + H+ + NADH + O2 <-> 3-4-Dihydroxyphenylacetate + H2O + NAD+ | cytosol | 1.14.14.9 | ABAYE3078 | -
CAOPT2 | O2 + Tyramine <-> 4-Hydroxyphenylacetate + Hydrogen peroxide + Ammonium | cytosol | - | tynA [ABAYE1710] | -
OMP | N-methyltyraminium + S-Adenosyl-L-methionine <-> Hordenine + S-Adenosyl-L-homocysteine | cytosol | - | ABAYE0624 or ABAYE2481 or ABAYE2566 or ABAYE2771 or ABAYE2871 | -
BKCT | Glycine + 4 Hydroxyphenylacetyl CoA C29H42N7O18P3S <-> CoA + 4-Hydroxyphenylacetylglycine | cytosol | - | ABAYE0497 or ABAYE0625 or ABAYE1513 or ABAYE1675 or ABAYE1715 or ABAYE2367 or ABAYE2457 or ABAYE2483 or ABAYE3572 or ABAYE3588 or ABAYE3697 | -

Genes: ABAYE1465, ABAYE0067, ABAYE0763, ABAYE1463, ABAYE1522, ABAYE1861, p2ABAYE0004, p3ABAYE0020, p3ABAYE0024, ABAYE3078, ABAYE3130, ABAYE3795, ABAYE0951, ABAYE0068, ABAYE0064, ABAYE0129, ABAYE0435, ABAYE2606, ABAYE2614, tynA, ABAYE0624, ABAYE2481, ABAYE2566, ABAYE2771, ABAYE2871, ABAYE0497, ABAYE0625, ABAYE1513, ABAYE1675, ABAYE1715, ABAYE2367, ABAYE2457, ABAYE2483, ABAYE3572, ABAYE3588, ABAYE3697, ABAYE1027